One subsystem of AGORA2 Blautia hydrogenotrophica DSM 10507, a genome-scale metabolic model of Blautia hydrogenotrophica DSM 10507, version 2.01: 14 reactions and 17 genes.

1. arabinose-5-phosphate isomerase, EC 5.3.1.13
   D-ribulose 5-phosphate(2-) <=> D-Arabinose 5-phosphate  (cytosol)
   Genes: 476272.5.peg.2914

2. L-arabinitol:NADP oxidoreductase, EC 1.1.1.21
   L-arabinitol + Nicotinamide adenine dinucleotide phosphate <=> L-arabinose + proton + Nicotinamide adenine dinucleotide phosphate - reduced  (cytosol)
   Genes: 476272.5.peg.822

3. L-arabinose isomerase, EC 5.3.1.4
   L-arabinose <=> L-Ribulose  (cytosol)
   Genes: 476272.5.peg.2872

4. altronate hydrolase, EC 4.2.1.7
   D-Altronate => 2-Dehydro-3-deoxy-D-gluconate + Water  (cytosol)
   Genes: 476272.5.peg.1124

5. 2-dehydro-3-deoxygluconokinase, EC 2.7.1.178, 2.7.1.45
   2-Dehydro-3-deoxy-D-gluconate + ATP => 2-Dehydro-3-deoxy-D-gluconate 6-phosphate + ADP + proton  (cytosol)
   Genes: 476272.5.peg.3203 or 476272.5.peg.579 or 476272.5.peg.580

6. glucuronate isomerase (D-glucuronate), EC 5.3.1.12
   D-glucuronate <=> D-Fructuronate  (cytosol)
   Genes: 476272.5.peg.571

7. Mannonate oxidoreductase, EC 1.1.1.57
   D-Mannonate + Nicotinamide adenine dinucleotide <=> D-Fructuronate + proton + Nicotinamide adenine dinucleotide - reduced  (cytosol)
   Genes: 476272.5.peg.569

8. glucuronate isomerase (D-galacturonate), EC 5.3.1.12
   D-Galacturonate <=> D-Tagaturonate  (cytosol)
   Genes: 476272.5.peg.571

9. tagaturonate reductase, EC 1.1.1.58
   D-Altronate + Nicotinamide adenine dinucleotide <=> proton + Nicotinamide adenine dinucleotide - reduced + D-Tagaturonate  (cytosol)
   Genes: 476272.5.peg.1123

10. D-mannonate hydrolyase, EC 4.2.1.8
   D-Mannonate => 2-Dehydro-3-deoxy-D-gluconate + Water  (cytosol)
   Genes: 476272.5.peg.570

11. L-ribulose-5-phosphate 3-epimerase, EC 5.1.3.22, 5.-.-.-
   L-Ribulose 5-phosphate <=> L-Xylulose 5-phosphate  (cytosol)
   Genes: 476272.5.2722_38.peg

12. L-ribulose-phosphate 4-epimerase, EC 5.1.3.4
   L-Ribulose 5-phosphate <=> D-xylulose 5-phosphate(2-)  (cytosol)
   Genes: 476272.5.peg.2870

13. Rhamnulokinase, EC 2.7.1.5
   ATP + L-xylulose <=> ADP + proton + L-Xylulose 1-phosphate  (cytosol)
   Genes: 476272.5.peg.2911

14. UDPglucoseNAD+ oxidoreductase, EC 1.1.1.22
   Water + 2 Nicotinamide adenine dinucleotide + UDPglucose <=> 3 proton + 2 Nicotinamide adenine dinucleotide - reduced + UDP-D-glucuronate  (cytosol)
   Genes: 476272.5.peg.64 or 476272.5.peg.84 or 476272.5.peg.91

Genes: 476272.5.peg.2914, 476272.5.peg.822, 476272.5.peg.1124, 476272.5.peg.2872, 476272.5.peg.3203, 476272.5.peg.579, 476272.5.peg.580, 476272.5.peg.571, 476272.5.peg.569, 476272.5.peg.570, 476272.5.2722_38.peg, 476272.5.peg.2870, 476272.5.peg.2911, 476272.5.peg.1123, 476272.5.peg.64, 476272.5.peg.84, 476272.5.peg.91

Subsystem: Pentose and glucuronate interconversions